Cell Envelope Biosynthesis, LPS Biosynthesis in an organism or community that the file does not name
Subsystem of 23974 (SBRG/Pseudomonas_putida_GEMs), a genome-scale metabolic model of an organism or community that the file does not name. It holds 14 reactions and 7 genes.
The model file names no subsystems; reactions are grouped by the subsystem or pathway that their identifiers have in BiGG, VMH, KEGG or MetaCyc, so a group may be only a fragment of its pathway.

1. galactosyltransferase LPS core synthesis galactosyl 1 3Hep1 heptosyl 1 3 heptosyl 1 5 kdo2 lipidA
   Heptosyl heptosyl kdo2 lipidA from pseudomonas + UDPgalactose → Galactosyl heptosyl heptosyl kdo2 lipidA + H+ + UDP  (cytosol)
   Genes: PP_0343

2. glucosyltransferase LPS core synthesis glycosyl 1 4 galactosyl 1 3Hep1 heptosyl 1 3 heptosyl 1 5 kdo2 lipidA
   Galactosyl heptosyl heptosyl kdo2 lipidA + UDPglucose → Glucosyl 1 4 galactosyl 1 3 heptosyl 1 3 heptosyl 1 5 kdo2 lipidA + H+ + UDP  (cytosol)
   Genes: PP_4943

3. LPS heptose kinase I P putida LPS core synthesis
   ATP + Heptosyl heptosyl kdo2 lipidA from pseudomonas → ADP + H+ + Heptosyl 1 3 phospho 4 heptosyl 1 5 kdo2 lipidA  (cytosol)
   Genes: PP_0344

4. LPS heptose kinase II Pputida LPS core synthesis
   ATP + Heptosyl 1 3 phospho 4 heptosyl 1 5 kdo2 lipidA → ADP + H+ + Heptosyl 1 3 biphospho 2 4 heptosyl 1 5 kdo2 lipidA  (cytosol)
   Genes: PP_0346 or PP_0345

5. phosphoethanolamine transferase c C161
   Heptosyl 1 3 biphospho 2 4 heptosyl 1 5 kdo2 lipidA + Phosphatidylethanolamine (dihexadec-9enoyl, n-C16:1) → 1,2-Diacyl-sn-glycerol (dihexadec-9-enoyl, n-C16:1) + Heptosyl 1 3 ethanolaminephosphate 2 phospho 4 heptosyl 1 5 kdo2 lipidA  (cytosol)

6. LPS heptose kinase III Pputida LPS core synthesis
   ATP + Heptosyl 1 3 ethanolaminephosphate 2 phospho 4 heptosyl 1 5 kdo2 lipidA → ADP + H+ + Phospho 6 heptosyl 1 3 ethanolaminephosphate 2 phospho 4 heptosyl 1 5 kdo2 lipidA  (cytosol)
   Genes: PP_0345 or PP_0346

7. LPS heptose carbamoyltransferase LPS core P putida synthesis
   Carbamoyl phosphate + Phospho 6 heptosyl 1 3 ethanolaminephosphate 2 phospho 4 heptosyl 1 5 kdo2 lipidA → H+ + Carbamyl 7 phospho 6 heptosyl 1 3 ethanolaminephosphate 2 phospho 4 heptosyl 1 5 kdo2 lipidA + Phosphate  (cytosol)
   Genes: PP_4944

8. galactosyltransferase LPS core synthesis galactosyl 1 3Hep1 heptosyl 1 3 heptosyl 1 5 kdo2 lipidA
   Carbamyl 7 phospho 6 heptosyl 1 3 ethanolaminephosphate 2 phospho 4 heptosyl 1 5 kdo2 lipidA + UDPgalactose → Galactosyl 1 3 LPS inner core kt + H+ + UDP  (cytosol)
   Genes: PP_0343

9. glucosyltransferase LPS core synthesis glycosyl 1 4 galactosyl 1 3Hep1 heptosyl 1 3 heptosyl 1 5 kdo2 lipidA
   Galactosyl 1 3 LPS inner core kt + UDPglucose → Glucosyl 1 4 galactosyl 1 3 LPS iner core kt + H+ + UDP  (cytosol)
   Genes: PP_4943

10. LPS alanyltransferase LPS core Pputida synthesis
   L-Alanyl-tRNA(Ala) + Glucosyl 1 4 galactosyl 1 3 LPS iner core kt → Glucosyl 1 4 alanyl 2 galactosyl 1 3Hep1 heptosyl 1 3 heptosyl 1 5 kdo2 lipidA + TRNA(Ala)  (cytosol)

11. glycosyltransferase III LPS core synthesis glucosyl 1 3 glucosyl 1 4 alanyl 2 galactosyl 1 3Hep1 heptosyl 1 3 heptosyl 1 5 kdo2 lipidA
   Glucosyl 1 4 alanyl 2 galactosyl 1 3Hep1 heptosyl 1 3 heptosyl 1 5 kdo2 lipidA + UDPglucose → Glucosyl 1 3 glucosyl 1 4 alanyl 2 galactosyl 1 3Hep1 heptosyl 1 3 heptosyl 1 5 kdo2 lipidA + H+ + UDP  (cytosol)

12. glycosyltransferase IV LPS core synthesis glucosyl 1 6 glucosyl 1 3 glucosyl 1 4 alanyl 2 galactosyl 1 3Hep1 heptosyl 1 3 heptosyl 1 5 kdo2 lipidA
   Glucosyl 1 3 glucosyl 1 4 alanyl 2 galactosyl 1 3Hep1 heptosyl 1 3 heptosyl 1 5 kdo2 lipidA + UDPglucose → H+ + Lipopolysaccharide core Pputida + UDP  (cytosol)

13. core oligosaccharide lipid A transport via ABC system periplasm
   ATP [cytosol] + H2O [cytosol] + Lipopolysaccharide core Pputida [cytosol] → ADP [cytosol] + H+ [cytosol] + Lipopolysaccharide core Pputida [compartment p] + Phosphate [cytosol]
   Genes: PP_4935

14. phosphoethanolamine transferase c C181
   Heptosyl 1 3 biphospho 2 4 heptosyl 1 5 kdo2 lipidA + Phosphatidylethanolamine (dioctadec-11-enoyl, n-C18:1) → 1,2-Diacyl-sn-glycerol (dioctadec-11-enoyl, n-C18:1) + Heptosyl 1 3 ethanolaminephosphate 2 phospho 4 heptosyl 1 5 kdo2 lipidA  (cytosol)

Genes: PP_4935, PP_0343, PP_4943, PP_4944, PP_0344, PP_0346, PP_0345